Prevotella_SEED_model (itsamit/BovineGut): genome-scale metabolic model of an organism or community that the file does not name
File PR_Cellulose_Final.sbml in the GitHub repository itsamit/BovineGut.

The model has 1243 reactions, 1279 metabolites and 591 genes. Metabolites by compartment: cytosol_0 1126, extracellular_0 153.
The model file names no subsystems; reactions are grouped by the subsystem or pathway that their identifiers have in BiGG, VMH, KEGG or MetaCyc, so a group may be only a fragment of its pathway.

Subsystems (reactions, genes):
- Reactions with no subsystem: 372, 219
- Transport: 79, 38
- Exchange and demand reactions: 79, 0
- Purine metabolism: 51, 37
- Pyrimidine metabolism: 41, 40
- Porphyrin and chlorophyll metabolism: 39, 19
- Fatty acid biosynthesis: 30, 11
- Arginine and proline metabolism: 20, 12
- Phenylalanine, tyrosine and tryptophan biosynthesis: 20, 18
- Pentose and glucuronate interconversions: 19, 20
- Lipopolysaccharide biosynthesis: 18, 13
- Glycine, serine and threonine metabolism: 18, 21
- Glycolysis / Gluconeogenesis: 17, 20
- Galactose metabolism: 17, 19
- Cysteine and methionine metabolism: 15, 16
- Starch and sucrose metabolism: 15, 34
- Terpenoid backbone biosynthesis: 15, 10
- Alanine, aspartate and glutamate metabolism: 15, 23
- Nicotinate and nicotinamide metabolism: 14, 20
- Valine, leucine and isoleucine biosynthesis: 14, 5
- Ubiquinone and other terpenoid-quinone biosynthesis: 14, 10
- Folate biosynthesis: 13, 10
- Pantothenate and CoA biosynthesis: 13, 12
- Amino sugar and nucleotide sugar metabolism: 13, 14
- Fructose and mannose metabolism: 12, 17
- Histidine metabolism: 12, 9
- Riboflavin metabolism: 10, 6
- One carbon pool by folate: 10, 6
- Biosynthesis of unsaturated fatty acids: 10, 1
- Pentose phosphate pathway: 10, 11
- Vitamin B6 metabolism: 9, 5
- Propanoate metabolism: 8, 9
- Lysine biosynthesis: 8, 4
- Peptidoglycan biosynthesis: 7, 5
- Streptomycin biosynthesis: 7, 13
- Primary bile acid biosynthesis: 6, 8
- Glycerophospholipid metabolism: 6, 5
- Thiamine metabolism: 6, 8
- Citrate cycle (TCA cycle): 6, 4
- Valine, leucine and isoleucine degradation: 6, 4
- Pyruvate metabolism: 6, 11
- Glyoxylate and dicarboxylate metabolism: 6, 6
- Inositol phosphate metabolism: 5, 5
- Naphthalene degradation: 5, 1
- Sphingolipid metabolism: 4, 22
- Ascorbate and aldarate metabolism: 4, 7
- Atrazine degradation: 4, 2
- D-Glutamine and D-glutamate metabolism: 4, 4
- beta-Alanine metabolism: 4, 3
- Glutathione metabolism: 4, 4
- Limonene and pinene degradation: 3, 2
- Methane metabolism: 3, 6
- Taurine and hypotaurine metabolism: 3, 2
- Geraniol degradation: 3, 1
- Retinol metabolism: 3, 1
- Carbon fixation in photosynthetic organisms: 3, 3
- Aminobenzoate degradation: 3, 4
- Polycyclic aromatic hydrocarbon degradation: 3, 2
- Phenylalanine metabolism: 3, 5
- Butanoate metabolism: 3, 7
- Biosynthesis of 12-, 14- and 16-membered macrolides: 2, 1
- Steroid biosynthesis: 2, 1
- Benzoate degradation: 2, 1
- Arachidonic acid metabolism: 2, 2
- Ether lipid metabolism: 2, 1
- Cyanoamino acid metabolism: 2, 2
- superpathway of chorismate metabolism: 2, 1
- Lysine degradation: 2, 1
- sophoraflavanone G biosynthesis: 2, 3
- Tryptophan metabolism: 2, 1
- D-Alanine metabolism: 2, 1
- Xylene degradation: 2, 1
- Zeatin biosynthesis: 2, 1
- long-chain fatty acid activation: 2, 4
- Drug metabolism - other enzymes: 2, 3
- Lipid A-core biosynthesis (E. coli K-12): 2, 0
- S-adenosyl-L-methionine cycle I: 1, 1
- superpathway of purines degradation in plants: 1, 1
- superpathway of (Kdo)2-lipid A biosynthesis: 1, 1
- Ethylbenzene degradation: 1, 1
- Phosphonate and phosphinate metabolism: 1, 1
- 2-deoxy-D-glucose 6-phosphate degradation: 1, 1
- pyruvate fermentation to opines: 1, 1
- citrate lyase activation: 1, 1
- Clavulanic acid biosynthesis: 1, 1
- 1,3-propanediol biosynthesis (engineered): 1, 1
- Lipoic acid metabolism: 1, 1
- Tyrosine metabolism: 1, 1
- succinoglycan biosynthesis: 1, 1
- Indole alkaloid biosynthesis: 1, 1
- DDT degradation: 1, 1
- glucose and glucose-1-phosphate degradation: 1, 1
- Phenylpropanoid biosynthesis: 1, 1
- rubber biosynthesis: 1, 1
- superpathway of phospholipid biosynthesis II (plants): 1, 1
- ATP biosynthesis: 1, 6
- Dioxin degradation: 1, 1
- Caprolactam degradation: 1, 1
- lactose degradation II: 1, 10
- enterobacterial common antigen biosynthesis: 1, 1
- aerobic respiration I (cytochrome c): 1, 2
- Fatty acid elongation: 1, 1
- L-lysine biosynthesis V: 1, 1
- Sesquiterpenoid and triterpenoid biosynthesis: 1, 1
- Carbon fixation pathways in prokaryotes: 1, 2
- sedoheptulose bisphosphate bypass: 1, 3
- Glycosphingolipid biosynthesis - ganglio series: 1, 10
- 2'-deoxymugineic acid phytosiderophore biosynthesis: 1, 1
- Nitrogen metabolism: 1, 0
- L-isoleucine degradation I: 1, 0
- L-leucine degradation I: 1, 0
- superpathway of phospholipid biosynthesis I (bacteria): 1, 0
- superpathway of branched chain amino acid biosynthesis: 1, 0
- L-lysine biosynthesis I: 1, 0
- Butirosin and neomycin biosynthesis: 1, 0
- aminopropanol phosphate biosynthesis II: 1, 0
- poly(ribitol phosphate) wall teichoic acid biosynthesis I (B. subtilis): 1, 0

Biomass reaction GramNegativeBiomass auto biomass: 0.010648 Isoheptadecanoylcardiolipin (B. subtilis) + 0.010648 Phosphatidylglycerol dioctadecanoyl + 0.010648 Diisoheptadecanoylphosphatidylethanolamine + 0.127801 L-Methionine + 0.00309647 Cl- + 0.00309647 Mg + 0.00309647 FAD + 0.0761465 L-Cysteine + 0.00309647 NADP + 0.010648 Anteisoheptadecanoylcardiolipin (B. subtilis) + 0.010648 Stearoylcardiolipin (B. subtilis) + DNA replication + 0.154519 L-Phenylalanine + 0.00309647 NAD + 0.0472019 L-Tryptophan + 0.00309647 Tetrahydrofolate + 0.00309647 CoA + 0.0792636 L-Histidine + 0.0908319 UTP + 0.0160207 dATP + 0.00309647 Spermidine + 0.211073 L-Threonine + Protein biosynthesis + 0.00309647 S-Adenosyl-L-methionine + 0.00309647 Pyridoxal phosphate + 0.010648 phosphatidylethanolamine dioctadecanoyl + 0.0160207 dGTP + 0.00309647 Ubiquinone-8 + 0.219088 L-Glutamine + 0.0160207 TTP + 0.375389 L-Leucine + 0.00309647 Zn2+ + 0.120677 L-Tyrosine + 0.00309647 K+ + 0.00309647 Putrescine + 0.00309647 TPP + 0.352233 L-Valine + 0.00309647 Co2+ + 0.00309647 Heme + 0.0250106 core oligosaccharide lipid A + 0.0160207 dCTP + 40.1102 ATP + RNA transcription + 0.00309647 Menaquinone 8 + 0.179456 L-Serine + 0.00309647 Ca2+ + 0.00309647 Fe2+ + 0.00309647 Siroheme + 0.0250106 Bactoprenyl diphosphate + 0.50987 Glycine + 0.246697 L-Arginine + 0.010648 Dianteisoheptadecanoylphosphatidylglycerol + 0.010648 Dianteisoheptadecanoylphosphatidylethanolamine + 0.0841036 CTP + 0.010648 Diisoheptadecanoylphosphatidylglycerol + 0.00309647 5-Methyltetrahydrofolate + 0.00309647 Riboflavin + 0.241799 L-Isoleucine + 0.200831 L-Aspartate + 0.00309647 GSH + 0.00309647 Sulfate + 0.00309647 Calomide + 0.00309647 2-Demethylmenaquinone 8 + 0.184355 L-Proline + 0.00309647 Cu2+ + 0.00309647 10-Formyltetrahydrofolate + 0.0250106 Peptidoglycan polymer (n subunits) + 0.00309647 ACP + 0.427934 L-Alanine + 0.00309647 fe3 => Biomass + 0.00309647 Cobinamide + 0.484601 PPi + 39.9969 Phosphate + 40 ADP + 0.00309647 Dimethylbenzimidazole + 0.00309647 apo-ACP + 0.0250106 Peptidoglycan polymer (n-1 subunits) + 40 H+